Pathway: One carbon pool by folate - Erythrobacter litoralis HTCC2594
KEGG pathway eli00670
Organism: Erythrobacter litoralis HTCC2594 (Prokaryotes > Bacteria > Alphaproteobacteria > Erythrobacter)
The steps and any description are KEGG's general ones. This genome's genes are matched to them by orthology.
Class: Metabolism > Metabolism of cofactors and vitamins

C1-unit interconversion, prokaryotes (module M00140, partly present)
(1) Tetrahydrofolate <=> 5,10-Methylenetetrahydrofolate. 5,10-Methylenetetrahydrofolate + Glycine + H2O <=> Tetrahydrofolate + L-Serine (R00945, EC 2.1.2.1). Catalysed by glycine hydroxymethyltransferase: ELI_05650.
(2) 5,10-Methylenetetrahydrofolate <=> 5,10-Methenyltetrahydrofolate. 5,10-Methylenetetrahydrofolate + NADP+ <=> 5,10-Methenyltetrahydrofolate + NADPH (R01220, EC 1.5.1.5). Catalysed by methylenetetrahydrofolate dehydrogenase (NADP+) / methenyltetrahydrofolate cyclohydrolase: ELI_11530.
(3) 5,10-Methenyltetrahydrofolate <=> 10-Formyltetrahydrofolate. 5,10-Methenyltetrahydrofolate + H2O <=> 10-Formyltetrahydrofolate + H+ (R01655, EC 3.5.4.9). Catalysed by methylenetetrahydrofolate dehydrogenase (NADP+) / methenyltetrahydrofolate cyclohydrolase: ELI_11530.
(4) 10-Formyltetrahydrofolate <=> Tetrahydrofolate. Reaction R00943. No gene is listed for this step.

Further reactions
* 5-Methyltetrahydrofolate <=> Tetrahydrofolate. 5-Methyltetrahydrofolate + L-Homocysteine <=> Tetrahydrofolate + L-Methionine (R00946, EC 2.1.1.13). Catalysed by 5-methyltetrahydrofolate--homocysteine methyltransferase: ELI_10090, ELI_10080.
* Tetrahydrofolate <=> 5,10-Methylenetetrahydrofolate. [Protein]-S8-aminomethyldihydrolipoyllysine + Tetrahydrofolate <=> Dihydrolipoylprotein + 5,10-Methylenetetrahydrofolate + Ammonia (R04125, EC 2.1.2.10). Catalysed by glycine cleavage system T protein (aminomethyltransferase): ELI_10075.
* 5,10-Methylenetetrahydrofolate <=> Dihydrofolate. dUMP + 5,10-Methylenetetrahydrofolate <=> Dihydrofolate + dTMP (R02101, EC 2.1.1.45). Catalysed by thymidylate synthase: ELI_05150.
* Dihydrofolate <=> Tetrahydrofolate. Tetrahydrofolate + NAD+ <=> Dihydrofolate + NADH + H+ (R00936, EC 1.5.1.3). Catalysed by dihydrofolate reductase: ELI_13570.
* Dihydrofolate <=> Tetrahydrofolate. Tetrahydrofolate + NADP+ <=> Dihydrofolate + NADPH + H+ (R00939, EC 1.5.1.3). Catalysed by dihydrofolate reductase: ELI_13570.
* 5,10-Methylenetetrahydrofolate => 5-Methyltetrahydrofolate. 5-Methyltetrahydrofolate + NAD+ <=> 5,10-Methylenetetrahydrofolate + NADH + H+ (R07168, EC 1.5.1.54). Catalysed by methylenetetrahydrofolate reductase (NADH): ELI_10095.
* 5,10-Methenyltetrahydrofolate => Folinic acid. Folinic acid <=> 5,10-Methenyltetrahydrofolate + H2O (R02300, EC 2.1.2.10). Catalysed by glycine cleavage system T protein (aminomethyltransferase): ELI_10075.
* Folinic acid => 5,10-Methenyltetrahydrofolate. ATP + Folinic acid + H+ <=> ADP + Orthophosphate + 5,10-Methenyltetrahydrofolate (R02301, EC 6.3.3.2). Catalysed by 5-formyltetrahydrofolate cyclo-ligase: ELI_05190.
* 5,10-Methenyltetrahydrofolate => Tetrahydrofolate. 5'-Phosphoribosylglycinamide + 5,10-Methenyltetrahydrofolate + H2O <=> 5'-Phosphoribosyl-N-formylglycinamide + Tetrahydrofolate (R04326, EC 2.1.2.2). Catalysed by phosphoribosylglycinamide formyltransferase 1: ELI_08855.
* 10-Formyltetrahydrofolate => Tetrahydrofolate. 10-Formyltetrahydrofolate + H2O <=> Formate + Tetrahydrofolate (R00944, EC 3.5.1.10). Catalysed by formyltetrahydrofolate deformylase: ELI_14550.
* 10-Formyltetrahydrofolate => Tetrahydrofolate. L-Methionyl-tRNA + 10-Formyltetrahydrofolate <=> Tetrahydrofolate + N-Formylmethionyl-tRNA (R03940, EC 2.1.2.9). Catalysed by methionyl-tRNA formyltransferase: ELI_02065.
* 10-Formyltetrahydrofolate <=> Tetrahydrofolate. 10-Formyltetrahydrofolate + 5'-Phosphoribosylglycinamide <=> Tetrahydrofolate + 5'-Phosphoribosyl-N-formylglycinamide (R04325, EC 2.1.2.2). Catalysed by phosphoribosylglycinamide formyltransferase 1: ELI_08855.
* 10-Formyltetrahydrofolate <=> Tetrahydrofolate. 10-Formyltetrahydrofolate + 1-(5'-Phosphoribosyl)-5-amino-4-imidazolecarboxamide <=> Tetrahydrofolate + 1-(5'-Phosphoribosyl)-5-formamido-4-imidazolecarboxamide (R04560, EC 2.1.2.3). Catalysed by phosphoribosylaminoimidazolecarboxamide formyltransferase / IMP cyclohydrolase: ELI_12540.
* Folate => Tetrahydrofolate. Tetrahydrofolate + 2 NAD+ <=> Folate + 2 NADH + 2 H+ (R00937, EC 1.5.1.3). Catalysed by dihydrofolate reductase: ELI_13570.
* Folate => Tetrahydrofolate. Tetrahydrofolate + 2 NADP+ <=> Folate + 2 NADPH + 2 H+ (R00940, EC 1.5.1.3). Catalysed by dihydrofolate reductase: ELI_13570.
* Folate <=> Dihydrofolate. Dihydrofolate + NAD+ <=> Folate + NADH + H+ (R02235, EC 1.5.1.3). Catalysed by dihydrofolate reductase: ELI_13570.
* Folate <=> Dihydrofolate. Dihydrofolate + NADP+ <=> Folate + NADPH + H+ (R02236, EC 1.5.1.3). Catalysed by dihydrofolate reductase: ELI_13570.

Modules complete in this genome
* Tetrahydrofolate biosynthesis, GTP => THF (M00126)
* Glycine cleavage system (M00621)
